modelSCE_PHO (edkerk/pcSecYeastSpecies): Reactions with no subsystem (part 60 of 121)
Organism: Saccharomyces cerevisiae S288C
21266 reactions and 874 genes.

12656. MLCL (1-16:0, 2-16:1, 4-16:1):PC (1-16:1, 2-16:1) acyltransferase, mitochondrial membrane
   cardiolipin (1-16:0, 2-16:1, 3-16:1, 4-16:1) + 1-acylglycerophosphocholine (16:1) => monolysocardiolipin (1-16:0, 2-16:1, 4-16:1) + phosphatidylcholine (1-16:1, 2-16:1)  (mitochondrial membrane)
   Genes: TAZ1 [YPR140W]

12657. MLCL (1-16:0, 2-16:1, 4-16:1):PC (1-18:0, 2-16:1) acyltransferase, mitochondrial membrane
   monolysocardiolipin (1-16:0, 2-16:1, 4-16:1) + phosphatidylcholine (1-18:0, 2-16:1) => cardiolipin (1-16:0, 2-16:1, 3-16:1, 4-16:1) + 1-acylglycerophosphocholine (18:0)  (mitochondrial membrane)
   Genes: TAZ1 [YPR140W]

12658. MLCL (1-16:0, 2-16:1, 4-16:1):PC (1-18:0, 2-16:1) acyltransferase, mitochondrial membrane
   cardiolipin (1-16:0, 2-16:1, 3-16:1, 4-16:1) + 1-acylglycerophosphocholine (18:0) => monolysocardiolipin (1-16:0, 2-16:1, 4-16:1) + phosphatidylcholine (1-18:0, 2-16:1)  (mitochondrial membrane)
   Genes: TAZ1 [YPR140W]

12659. MLCL (1-16:0, 2-16:1, 4-16:1):PC (1-18:1, 2-16:1) acyltransferase, mitochondrial membrane
   monolysocardiolipin (1-16:0, 2-16:1, 4-16:1) + phosphatidylcholine (1-18:1, 2-16:1) => cardiolipin (1-16:0, 2-16:1, 3-16:1, 4-16:1) + 1-acylglycerophosphocholine (18:1)  (mitochondrial membrane)
   Genes: TAZ1 [YPR140W]

12660. MLCL (1-16:0, 2-16:1, 4-16:1):PC (1-18:1, 2-16:1) acyltransferase, mitochondrial membrane
   cardiolipin (1-16:0, 2-16:1, 3-16:1, 4-16:1) + 1-acylglycerophosphocholine (18:1) => monolysocardiolipin (1-16:0, 2-16:1, 4-16:1) + phosphatidylcholine (1-18:1, 2-16:1)  (mitochondrial membrane)
   Genes: TAZ1 [YPR140W]

12661. MLCL (1-16:0, 2-16:1, 4-16:1):PC (1-16:0, 2-18:1) acyltransferase, mitochondrial membrane
   monolysocardiolipin (1-16:0, 2-16:1, 4-16:1) + phosphatidylcholine (1-16:0, 2-18:1) => cardiolipin (1-16:0, 2-16:1, 3-18:1, 4-16:1) + 1-acylglycerophosphocholine (16:0)  (mitochondrial membrane)
   Genes: TAZ1 [YPR140W]

12662. MLCL (1-16:0, 2-16:1, 4-16:1):PC (1-16:1, 2-18:1) acyltransferase, mitochondrial membrane
   cardiolipin (1-16:0, 2-16:1, 3-18:1, 4-16:1) + 1-acylglycerophosphocholine (16:1) => monolysocardiolipin (1-16:0, 2-16:1, 4-16:1) + phosphatidylcholine (1-16:1, 2-18:1)  (mitochondrial membrane)
   Genes: TAZ1 [YPR140W]

12663. MLCL (1-16:0, 2-16:1, 4-16:1):PC (1-16:1, 2-18:1) acyltransferase, mitochondrial membrane
   monolysocardiolipin (1-16:0, 2-16:1, 4-16:1) + phosphatidylcholine (1-16:1, 2-18:1) => cardiolipin (1-16:0, 2-16:1, 3-18:1, 4-16:1) + 1-acylglycerophosphocholine (16:1)  (mitochondrial membrane)
   Genes: TAZ1 [YPR140W]

12664. MLCL (1-16:0, 2-16:1, 4-16:1):PC (1-18:0, 2-18:1) acyltransferase, mitochondrial membrane
   cardiolipin (1-16:0, 2-16:1, 3-18:1, 4-16:1) + 1-acylglycerophosphocholine (18:0) => monolysocardiolipin (1-16:0, 2-16:1, 4-16:1) + phosphatidylcholine (1-18:0, 2-18:1)  (mitochondrial membrane)
   Genes: TAZ1 [YPR140W]

12665. MLCL (1-16:0, 2-16:1, 4-16:1):PC (1-18:1, 2-18:1) acyltransferase, mitochondrial membrane
   monolysocardiolipin (1-16:0, 2-16:1, 4-16:1) + phosphatidylcholine (1-18:1, 2-18:1) => cardiolipin (1-16:0, 2-16:1, 3-18:1, 4-16:1) + 1-acylglycerophosphocholine (18:1)  (mitochondrial membrane)
   Genes: TAZ1 [YPR140W]

12666. MLCL (1-16:0, 2-16:1, 4-16:1):PC (1-18:1, 2-18:1) acyltransferase, mitochondrial membrane
   cardiolipin (1-16:0, 2-16:1, 3-18:1, 4-16:1) + 1-acylglycerophosphocholine (18:1) => monolysocardiolipin (1-16:0, 2-16:1, 4-16:1) + phosphatidylcholine (1-18:1, 2-18:1)  (mitochondrial membrane)
   Genes: TAZ1 [YPR140W]

12667. MLCL (2-18:1, 3-16:0, 4-18:1):PC (1-18:1, 2-18:1) acyltransferase, mitochondrial membrane
   monolysocardiolipin (2-18:1, 3-16:0, 4-18:1) + phosphatidylcholine (1-18:1, 2-18:1) => 1-acylglycerophosphocholine (18:1) + cardiolipin (1-18:1, 2-18:1, 3-16:0, 4-18:1)  (mitochondrial membrane)
   Genes: TAZ1 [YPR140W]

12668. MLCL (2-18:1, 3-18:1, 4-16:1):PC (1-18:1, 2-18:1) acyltransferase, mitochondrial membrane
   1-acylglycerophosphocholine (18:1) + cardiolipin (1-18:1, 2-18:1, 3-18:1, 4-16:1) => monolysocardiolipin (2-18:1, 3-18:1, 4-16:1) + phosphatidylcholine (1-18:1, 2-18:1)  (mitochondrial membrane)
   Genes: TAZ1 [YPR140W]

12669. MLCL (2-18:1, 3-16:1, 4-18:1):PC (1-18:1, 2-18:1) acyltransferase, mitochondrial membrane
   monolysocardiolipin (2-18:1, 3-16:1, 4-18:1) + phosphatidylcholine (1-18:1, 2-18:1) => 1-acylglycerophosphocholine (18:1) + cardiolipin (1-18:1, 2-18:1, 3-16:1, 4-18:1)  (mitochondrial membrane)
   Genes: TAZ1 [YPR140W]

12670. MLCL (2-18:1, 3-16:0, 4-18:1):PC (1-18:1, 2-18:1) acyltransferase, mitochondrial membrane
   1-acylglycerophosphocholine (18:1) + cardiolipin (1-18:1, 2-18:1, 3-16:0, 4-18:1) => monolysocardiolipin (2-18:1, 3-16:0, 4-18:1) + phosphatidylcholine (1-18:1, 2-18:1)  (mitochondrial membrane)
   Genes: TAZ1 [YPR140W]

12671. MLCL (1-16:0, 2-16:1, 4-18:1):PC (1-18:1, 2-18:1) acyltransferase, mitochondrial membrane
   monolysocardiolipin (1-16:0, 2-16:1, 4-18:1) + phosphatidylcholine (1-18:1, 2-18:1) => 1-acylglycerophosphocholine (18:1) + cardiolipin (1-16:0, 2-16:1, 3-18:1, 4-18:1)  (mitochondrial membrane)
   Genes: TAZ1 [YPR140W]

12672. MLCL (2-18:1, 3-16:1, 4-18:1):PC (1-18:1, 2-18:1) acyltransferase, mitochondrial membrane
   1-acylglycerophosphocholine (18:1) + cardiolipin (1-18:1, 2-18:1, 3-16:1, 4-18:1) => monolysocardiolipin (2-18:1, 3-16:1, 4-18:1) + phosphatidylcholine (1-18:1, 2-18:1)  (mitochondrial membrane)
   Genes: TAZ1 [YPR140W]

12673. MLCL (2-18:1, 3-16:1, 4-18:1):PC (1-16:0, 2-18:1) acyltransferase, mitochondrial membrane
   monolysocardiolipin (2-18:1, 3-16:1, 4-18:1) + phosphatidylcholine (1-16:0, 2-18:1) => 1-acylglycerophosphocholine (16:0) + cardiolipin (1-18:1, 2-18:1, 3-16:1, 4-18:1)  (mitochondrial membrane)
   Genes: TAZ1 [YPR140W]

12674. MLCL (2-18:1, 3-16:1, 4-18:1):PC (1-16:0, 2-18:1) acyltransferase, mitochondrial membrane
   1-acylglycerophosphocholine (16:0) + cardiolipin (1-18:1, 2-18:1, 3-16:1, 4-18:1) => monolysocardiolipin (2-18:1, 3-16:1, 4-18:1) + phosphatidylcholine (1-16:0, 2-18:1)  (mitochondrial membrane)
   Genes: TAZ1 [YPR140W]

12675. MLCL (2-18:1, 3-16:1, 4-18:1):PC (1-16:1, 2-18:1) acyltransferase, mitochondrial membrane
   monolysocardiolipin (2-18:1, 3-16:1, 4-18:1) + phosphatidylcholine (1-16:1, 2-18:1) => 1-acylglycerophosphocholine (16:1) + cardiolipin (1-18:1, 2-18:1, 3-16:1, 4-18:1)  (mitochondrial membrane)
   Genes: TAZ1 [YPR140W]

12676. MLCL (2-18:1, 3-16:1, 4-18:1):PC (1-16:1, 2-18:1) acyltransferase, mitochondrial membrane
   1-acylglycerophosphocholine (16:1) + cardiolipin (1-18:1, 2-18:1, 3-16:1, 4-18:1) => monolysocardiolipin (2-18:1, 3-16:1, 4-18:1) + phosphatidylcholine (1-16:1, 2-18:1)  (mitochondrial membrane)
   Genes: TAZ1 [YPR140W]

12677. MLCL (1-16:0, 2-16:1, 4-18:1):PC (1-16:1, 2-18:1) acyltransferase, mitochondrial membrane
   monolysocardiolipin (1-16:0, 2-16:1, 4-18:1) + phosphatidylcholine (1-16:1, 2-18:1) => 1-acylglycerophosphocholine (16:1) + cardiolipin (1-16:0, 2-16:1, 3-18:1, 4-18:1)  (mitochondrial membrane)
   Genes: TAZ1 [YPR140W]

12678. MLCL (1-16:0, 2-16:1, 4-18:1):PC (1-16:1, 2-16:1) acyltransferase, mitochondrial membrane
   cardiolipin (1-16:0, 2-16:1, 3-16:1, 4-18:1) + 1-acylglycerophosphocholine (16:1) => monolysocardiolipin (1-16:0, 2-16:1, 4-18:1) + phosphatidylcholine (1-16:1, 2-16:1)  (mitochondrial membrane)
   Genes: TAZ1 [YPR140W]

12679. MLCL (1-16:0, 2-16:1, 4-18:1):PC (1-16:0, 2-16:1) acyltransferase, mitochondrial membrane
   monolysocardiolipin (1-16:0, 2-16:1, 4-18:1) + phosphatidylcholine (1-16:0, 2-16:1) => cardiolipin (1-16:0, 2-16:1, 3-16:1, 4-18:1) + 1-acylglycerophosphocholine (16:0)  (mitochondrial membrane)
   Genes: TAZ1 [YPR140W]

12680. MLCL (1-16:0, 2-16:1, 4-18:1):PC (1-16:0, 2-16:1) acyltransferase, mitochondrial membrane
   cardiolipin (1-16:0, 2-16:1, 3-16:1, 4-18:1) + 1-acylglycerophosphocholine (16:0) => monolysocardiolipin (1-16:0, 2-16:1, 4-18:1) + phosphatidylcholine (1-16:0, 2-16:1)  (mitochondrial membrane)
   Genes: TAZ1 [YPR140W]

12681. MLCL (1-16:0, 2-16:1, 4-18:1):PC (1-16:1, 2-16:1) acyltransferase, mitochondrial membrane
   monolysocardiolipin (1-16:0, 2-16:1, 4-18:1) + phosphatidylcholine (1-16:1, 2-16:1) => cardiolipin (1-16:0, 2-16:1, 3-16:1, 4-18:1) + 1-acylglycerophosphocholine (16:1)  (mitochondrial membrane)
   Genes: TAZ1 [YPR140W]

12682. MLCL (1-16:0, 2-16:1, 4-18:1):PC (1-18:0, 2-16:1) acyltransferase, mitochondrial membrane
   cardiolipin (1-16:0, 2-16:1, 3-16:1, 4-18:1) + 1-acylglycerophosphocholine (18:0) => monolysocardiolipin (1-16:0, 2-16:1, 4-18:1) + phosphatidylcholine (1-18:0, 2-16:1)  (mitochondrial membrane)
   Genes: TAZ1 [YPR140W]

12683. MLCL (1-16:0, 2-16:1, 4-18:1):PC (1-18:0, 2-16:1) acyltransferase, mitochondrial membrane
   monolysocardiolipin (1-16:0, 2-16:1, 4-18:1) + phosphatidylcholine (1-18:0, 2-16:1) => cardiolipin (1-16:0, 2-16:1, 3-16:1, 4-18:1) + 1-acylglycerophosphocholine (18:0)  (mitochondrial membrane)
   Genes: TAZ1 [YPR140W]

12684. MLCL (1-16:0, 2-16:1, 4-18:1):PC (1-18:1, 2-16:1) acyltransferase, mitochondrial membrane
   cardiolipin (1-16:0, 2-16:1, 3-16:1, 4-18:1) + 1-acylglycerophosphocholine (18:1) => monolysocardiolipin (1-16:0, 2-16:1, 4-18:1) + phosphatidylcholine (1-18:1, 2-16:1)  (mitochondrial membrane)
   Genes: TAZ1 [YPR140W]

12685. MLCL (1-16:0, 2-16:1, 4-18:1):PC (1-18:1, 2-16:1) acyltransferase, mitochondrial membrane
   monolysocardiolipin (1-16:0, 2-16:1, 4-18:1) + phosphatidylcholine (1-18:1, 2-16:1) => cardiolipin (1-16:0, 2-16:1, 3-16:1, 4-18:1) + 1-acylglycerophosphocholine (18:1)  (mitochondrial membrane)
   Genes: TAZ1 [YPR140W]

12686. MLCL (1-16:0, 2-16:1, 4-18:1):PC (1-18:1, 2-18:1) acyltransferase, mitochondrial membrane
   1-acylglycerophosphocholine (18:1) + cardiolipin (1-16:0, 2-16:1, 3-18:1, 4-18:1) => monolysocardiolipin (1-16:0, 2-16:1, 4-18:1) + phosphatidylcholine (1-18:1, 2-18:1)  (mitochondrial membrane)
   Genes: TAZ1 [YPR140W]

12687. MLCL (1-16:0, 2-16:1, 4-18:1):PC (1-16:0, 2-18:1) acyltransferase, mitochondrial membrane
   monolysocardiolipin (1-16:0, 2-16:1, 4-18:1) + phosphatidylcholine (1-16:0, 2-18:1) => 1-acylglycerophosphocholine (16:0) + cardiolipin (1-16:0, 2-16:1, 3-18:1, 4-18:1)  (mitochondrial membrane)
   Genes: TAZ1 [YPR140W]

12688. MLCL (1-16:0, 2-16:1, 4-18:1):PC (1-16:0, 2-18:1) acyltransferase, mitochondrial membrane
   1-acylglycerophosphocholine (16:0) + cardiolipin (1-16:0, 2-16:1, 3-18:1, 4-18:1) => monolysocardiolipin (1-16:0, 2-16:1, 4-18:1) + phosphatidylcholine (1-16:0, 2-18:1)  (mitochondrial membrane)
   Genes: TAZ1 [YPR140W]

12689. MLCL (1-16:0, 2-16:1, 4-18:1):PC (1-18:0, 2-18:1) acyltransferase, mitochondrial membrane
   monolysocardiolipin (1-16:0, 2-16:1, 4-18:1) + phosphatidylcholine (1-18:0, 2-18:1) => 1-acylglycerophosphocholine (18:0) + cardiolipin (1-16:0, 2-16:1, 3-18:1, 4-18:1)  (mitochondrial membrane)
   Genes: TAZ1 [YPR140W]

12690. MLCL (2-18:1, 3-16:0, 4-18:1):PC (1-18:0, 2-18:1) acyltransferase, mitochondrial membrane
   1-acylglycerophosphocholine (18:0) + cardiolipin (1-18:1, 2-18:1, 3-16:0, 4-18:1) => monolysocardiolipin (2-18:1, 3-16:0, 4-18:1) + phosphatidylcholine (1-18:0, 2-18:1)  (mitochondrial membrane)
   Genes: TAZ1 [YPR140W]

12691. MLCL (1-16:1, 2-16:1, 4-18:1):PC (1-18:0, 2-18:1) acyltransferase, mitochondrial membrane
   monolysocardiolipin (1-16:1, 2-16:1, 4-18:1) + phosphatidylcholine (1-18:0, 2-18:1) => 1-acylglycerophosphocholine (18:0) + cardiolipin (1-16:1, 2-16:1, 3-18:1, 4-18:1)  (mitochondrial membrane)
   Genes: TAZ1 [YPR140W]

12692. MLCL (2-18:1, 3-16:1, 4-18:1):PC (1-18:0, 2-18:1) acyltransferase, mitochondrial membrane
   1-acylglycerophosphocholine (18:0) + cardiolipin (1-18:1, 2-18:1, 3-16:1, 4-18:1) => monolysocardiolipin (2-18:1, 3-16:1, 4-18:1) + phosphatidylcholine (1-18:0, 2-18:1)  (mitochondrial membrane)
   Genes: TAZ1 [YPR140W]

12693. MLCL (1-18:0, 2-16:1, 4-16:1):PC (1-18:0, 2-18:1) acyltransferase, mitochondrial membrane
   monolysocardiolipin (1-18:0, 2-16:1, 4-16:1) + phosphatidylcholine (1-18:0, 2-18:1) => cardiolipin (1-18:0, 2-16:1, 3-18:1, 4-16:1) + 1-acylglycerophosphocholine (18:0)  (mitochondrial membrane)
   Genes: TAZ1 [YPR140W]

12694. CL (1-18:0, 2-16:1, 3-18:1, 4-16:1) phospholipase (1-position), mitochondrial membrane
   H2O + cardiolipin (1-18:0, 2-16:1, 3-18:1, 4-16:1) => H+ + monolysocardiolipin (2-16:1, 3-18:1, 4-16:1) + stearate  (mitochondrial membrane)
   Genes: CLD1 [YGR110W]

12695. MLCL (1-18:0, 2-16:1, 4-16:1):PC (1-16:0, 2-18:1) acyltransferase, mitochondrial membrane
   cardiolipin (1-18:0, 2-16:1, 3-18:1, 4-16:1) + 1-acylglycerophosphocholine (16:0) => monolysocardiolipin (1-18:0, 2-16:1, 4-16:1) + phosphatidylcholine (1-16:0, 2-18:1)  (mitochondrial membrane)
   Genes: TAZ1 [YPR140W]

12696. MLCL (1-18:0, 2-16:1, 4-16:1):PC (1-16:0, 2-16:1) acyltransferase, mitochondrial membrane
   monolysocardiolipin (1-18:0, 2-16:1, 4-16:1) + phosphatidylcholine (1-16:0, 2-16:1) => cardiolipin (1-18:0, 2-16:1, 3-16:1, 4-16:1) + 1-acylglycerophosphocholine (16:0)  (mitochondrial membrane)
   Genes: TAZ1 [YPR140W]

12697. CL (1-18:0, 2-16:1, 3-16:1, 4-16:1) phospholipase (1-position), mitochondrial membrane
   H2O + cardiolipin (1-18:0, 2-16:1, 3-16:1, 4-16:1) => H+ + monolysocardiolipin (2-16:1, 3-16:1, 4-16:1) + stearate  (mitochondrial membrane)
   Genes: CLD1 [YGR110W]

12698. MLCL (1-18:0, 2-16:1, 4-16:1):PC (1-16:0, 2-16:1) acyltransferase, mitochondrial membrane
   cardiolipin (1-18:0, 2-16:1, 3-16:1, 4-16:1) + 1-acylglycerophosphocholine (16:0) => monolysocardiolipin (1-18:0, 2-16:1, 4-16:1) + phosphatidylcholine (1-16:0, 2-16:1)  (mitochondrial membrane)
   Genes: TAZ1 [YPR140W]

12699. MLCL (1-18:0, 2-16:1, 4-16:1):PC (1-16:1, 2-16:1) acyltransferase, mitochondrial membrane
   monolysocardiolipin (1-18:0, 2-16:1, 4-16:1) + phosphatidylcholine (1-16:1, 2-16:1) => cardiolipin (1-18:0, 2-16:1, 3-16:1, 4-16:1) + 1-acylglycerophosphocholine (16:1)  (mitochondrial membrane)
   Genes: TAZ1 [YPR140W]

12700. MLCL (1-18:0, 2-16:1, 4-16:1):PC (1-16:1, 2-16:1) acyltransferase, mitochondrial membrane
   cardiolipin (1-18:0, 2-16:1, 3-16:1, 4-16:1) + 1-acylglycerophosphocholine (16:1) => monolysocardiolipin (1-18:0, 2-16:1, 4-16:1) + phosphatidylcholine (1-16:1, 2-16:1)  (mitochondrial membrane)
   Genes: TAZ1 [YPR140W]

12701. MLCL (1-18:0, 2-16:1, 4-16:1):PC (1-18:0, 2-16:1) acyltransferase, mitochondrial membrane
   monolysocardiolipin (1-18:0, 2-16:1, 4-16:1) + phosphatidylcholine (1-18:0, 2-16:1) => cardiolipin (1-18:0, 2-16:1, 3-16:1, 4-16:1) + 1-acylglycerophosphocholine (18:0)  (mitochondrial membrane)
   Genes: TAZ1 [YPR140W]

12702. MLCL (1-18:0, 2-16:1, 4-16:1):PC (1-18:0, 2-16:1) acyltransferase, mitochondrial membrane
   cardiolipin (1-18:0, 2-16:1, 3-16:1, 4-16:1) + 1-acylglycerophosphocholine (18:0) => monolysocardiolipin (1-18:0, 2-16:1, 4-16:1) + phosphatidylcholine (1-18:0, 2-16:1)  (mitochondrial membrane)
   Genes: TAZ1 [YPR140W]

12703. MLCL (1-18:0, 2-16:1, 4-16:1):PC (1-18:1, 2-16:1) acyltransferase, mitochondrial membrane
   monolysocardiolipin (1-18:0, 2-16:1, 4-16:1) + phosphatidylcholine (1-18:1, 2-16:1) => cardiolipin (1-18:0, 2-16:1, 3-16:1, 4-16:1) + 1-acylglycerophosphocholine (18:1)  (mitochondrial membrane)
   Genes: TAZ1 [YPR140W]

12704. MLCL (1-18:0, 2-16:1, 4-16:1):PC (1-18:1, 2-16:1) acyltransferase, mitochondrial membrane
   cardiolipin (1-18:0, 2-16:1, 3-16:1, 4-16:1) + 1-acylglycerophosphocholine (18:1) => monolysocardiolipin (1-18:0, 2-16:1, 4-16:1) + phosphatidylcholine (1-18:1, 2-16:1)  (mitochondrial membrane)
   Genes: TAZ1 [YPR140W]

12705. MLCL (1-18:0, 2-16:1, 4-16:1):PC (1-16:0, 2-18:1) acyltransferase, mitochondrial membrane
   monolysocardiolipin (1-18:0, 2-16:1, 4-16:1) + phosphatidylcholine (1-16:0, 2-18:1) => cardiolipin (1-18:0, 2-16:1, 3-18:1, 4-16:1) + 1-acylglycerophosphocholine (16:0)  (mitochondrial membrane)
   Genes: TAZ1 [YPR140W]

12706. MLCL (1-18:0, 2-16:1, 4-16:1):PC (1-16:1, 2-18:1) acyltransferase, mitochondrial membrane
   cardiolipin (1-18:0, 2-16:1, 3-18:1, 4-16:1) + 1-acylglycerophosphocholine (16:1) => monolysocardiolipin (1-18:0, 2-16:1, 4-16:1) + phosphatidylcholine (1-16:1, 2-18:1)  (mitochondrial membrane)
   Genes: TAZ1 [YPR140W]

12707. MLCL (1-18:0, 2-16:1, 4-16:1):PC (1-16:1, 2-18:1) acyltransferase, mitochondrial membrane
   monolysocardiolipin (1-18:0, 2-16:1, 4-16:1) + phosphatidylcholine (1-16:1, 2-18:1) => cardiolipin (1-18:0, 2-16:1, 3-18:1, 4-16:1) + 1-acylglycerophosphocholine (16:1)  (mitochondrial membrane)
   Genes: TAZ1 [YPR140W]

12708. MLCL (1-18:0, 2-16:1, 4-16:1):PC (1-18:0, 2-18:1) acyltransferase, mitochondrial membrane
   cardiolipin (1-18:0, 2-16:1, 3-18:1, 4-16:1) + 1-acylglycerophosphocholine (18:0) => monolysocardiolipin (1-18:0, 2-16:1, 4-16:1) + phosphatidylcholine (1-18:0, 2-18:1)  (mitochondrial membrane)
   Genes: TAZ1 [YPR140W]

12709. MLCL (1-18:0, 2-16:1, 4-16:1):PC (1-18:1, 2-18:1) acyltransferase, mitochondrial membrane
   monolysocardiolipin (1-18:0, 2-16:1, 4-16:1) + phosphatidylcholine (1-18:1, 2-18:1) => cardiolipin (1-18:0, 2-16:1, 3-18:1, 4-16:1) + 1-acylglycerophosphocholine (18:1)  (mitochondrial membrane)
   Genes: TAZ1 [YPR140W]

12710. MLCL (1-18:0, 2-16:1, 4-16:1):PC (1-18:1, 2-18:1) acyltransferase, mitochondrial membrane
   cardiolipin (1-18:0, 2-16:1, 3-18:1, 4-16:1) + 1-acylglycerophosphocholine (18:1) => monolysocardiolipin (1-18:0, 2-16:1, 4-16:1) + phosphatidylcholine (1-18:1, 2-18:1)  (mitochondrial membrane)
   Genes: TAZ1 [YPR140W]

12711. MLCL (1-16:1, 2-16:1, 4-18:1):PC (1-18:1, 2-18:1) acyltransferase, mitochondrial membrane
   monolysocardiolipin (1-16:1, 2-16:1, 4-18:1) + phosphatidylcholine (1-18:1, 2-18:1) => 1-acylglycerophosphocholine (18:1) + cardiolipin (1-16:1, 2-16:1, 3-18:1, 4-18:1)  (mitochondrial membrane)
   Genes: TAZ1 [YPR140W]

12712. MLCL (1-16:1, 2-16:1, 4-18:1):PC (1-18:1, 2-18:1) acyltransferase, mitochondrial membrane
   1-acylglycerophosphocholine (18:1) + cardiolipin (1-16:1, 2-16:1, 3-18:1, 4-18:1) => monolysocardiolipin (1-16:1, 2-16:1, 4-18:1) + phosphatidylcholine (1-18:1, 2-18:1)  (mitochondrial membrane)
   Genes: TAZ1 [YPR140W]

12713. MLCL (1-16:1, 2-16:1, 4-18:1):PC (1-16:1, 2-18:1) acyltransferase, mitochondrial membrane
   monolysocardiolipin (1-16:1, 2-16:1, 4-18:1) + phosphatidylcholine (1-16:1, 2-18:1) => 1-acylglycerophosphocholine (16:1) + cardiolipin (1-16:1, 2-16:1, 3-18:1, 4-18:1)  (mitochondrial membrane)
   Genes: TAZ1 [YPR140W]

12714. MLCL (1-16:0, 2-16:1, 4-18:1):PC (1-16:1, 2-18:1) acyltransferase, mitochondrial membrane
   1-acylglycerophosphocholine (16:1) + cardiolipin (1-16:0, 2-16:1, 3-18:1, 4-18:1) => monolysocardiolipin (1-16:0, 2-16:1, 4-18:1) + phosphatidylcholine (1-16:1, 2-18:1)  (mitochondrial membrane)
   Genes: TAZ1 [YPR140W]

12715. MLCL (1-18:0, 2-16:1, 4-18:1):PC (1-16:1, 2-18:1) acyltransferase, mitochondrial membrane
   monolysocardiolipin (1-18:0, 2-16:1, 4-18:1) + phosphatidylcholine (1-16:1, 2-18:1) => 1-acylglycerophosphocholine (16:1) + cardiolipin (1-18:0, 2-16:1, 3-18:1, 4-18:1)  (mitochondrial membrane)
   Genes: TAZ1 [YPR140W]

12716. MLCL (1-16:1, 2-16:1, 4-18:1):PC (1-16:1, 2-18:1) acyltransferase, mitochondrial membrane
   1-acylglycerophosphocholine (16:1) + cardiolipin (1-16:1, 2-16:1, 3-18:1, 4-18:1) => monolysocardiolipin (1-16:1, 2-16:1, 4-18:1) + phosphatidylcholine (1-16:1, 2-18:1)  (mitochondrial membrane)
   Genes: TAZ1 [YPR140W]

12717. MLCL (1-18:1, 2-16:1, 4-18:1):PC (1-16:1, 2-18:1) acyltransferase, mitochondrial membrane
   monolysocardiolipin (1-18:1, 2-16:1, 4-18:1) + phosphatidylcholine (1-16:1, 2-18:1) => 1-acylglycerophosphocholine (16:1) + cardiolipin (1-18:1, 2-16:1, 3-18:1, 4-18:1)  (mitochondrial membrane)
   Genes: TAZ1 [YPR140W]

12718. MLCL (1-18:0, 2-16:1, 4-18:1):PC (1-16:1, 2-16:1) acyltransferase, mitochondrial membrane
   cardiolipin (1-18:0, 2-16:1, 3-16:1, 4-18:1) + 1-acylglycerophosphocholine (16:1) => monolysocardiolipin (1-18:0, 2-16:1, 4-18:1) + phosphatidylcholine (1-16:1, 2-16:1)  (mitochondrial membrane)
   Genes: TAZ1 [YPR140W]

12719. MLCL (1-18:0, 2-16:1, 4-18:1):PC (1-16:0, 2-16:1) acyltransferase, mitochondrial membrane
   monolysocardiolipin (1-18:0, 2-16:1, 4-18:1) + phosphatidylcholine (1-16:0, 2-16:1) => cardiolipin (1-18:0, 2-16:1, 3-16:1, 4-18:1) + 1-acylglycerophosphocholine (16:0)  (mitochondrial membrane)
   Genes: TAZ1 [YPR140W]

12720. CL (1-18:0, 2-16:1, 3-16:1, 4-18:1) phospholipase (1-position), mitochondrial membrane
   H2O + cardiolipin (1-18:0, 2-16:1, 3-16:1, 4-18:1) => H+ + monolysocardiolipin (2-16:1, 3-16:1, 4-18:1) + stearate  (mitochondrial membrane)
   Genes: CLD1 [YGR110W]

12721. MLCL (1-18:0, 2-16:1, 4-18:1):PC (1-16:0, 2-16:1) acyltransferase, mitochondrial membrane
   cardiolipin (1-18:0, 2-16:1, 3-16:1, 4-18:1) + 1-acylglycerophosphocholine (16:0) => monolysocardiolipin (1-18:0, 2-16:1, 4-18:1) + phosphatidylcholine (1-16:0, 2-16:1)  (mitochondrial membrane)
   Genes: TAZ1 [YPR140W]

12722. MLCL (1-18:0, 2-16:1, 4-18:1):PC (1-16:1, 2-16:1) acyltransferase, mitochondrial membrane
   monolysocardiolipin (1-18:0, 2-16:1, 4-18:1) + phosphatidylcholine (1-16:1, 2-16:1) => cardiolipin (1-18:0, 2-16:1, 3-16:1, 4-18:1) + 1-acylglycerophosphocholine (16:1)  (mitochondrial membrane)
   Genes: TAZ1 [YPR140W]

12723. MLCL (1-18:0, 2-16:1, 4-18:1):PC (1-18:0, 2-16:1) acyltransferase, mitochondrial membrane
   cardiolipin (1-18:0, 2-16:1, 3-16:1, 4-18:1) + 1-acylglycerophosphocholine (18:0) => monolysocardiolipin (1-18:0, 2-16:1, 4-18:1) + phosphatidylcholine (1-18:0, 2-16:1)  (mitochondrial membrane)
   Genes: TAZ1 [YPR140W]

12724. MLCL (1-18:0, 2-16:1, 4-18:1):PC (1-18:0, 2-16:1) acyltransferase, mitochondrial membrane
   monolysocardiolipin (1-18:0, 2-16:1, 4-18:1) + phosphatidylcholine (1-18:0, 2-16:1) => cardiolipin (1-18:0, 2-16:1, 3-16:1, 4-18:1) + 1-acylglycerophosphocholine (18:0)  (mitochondrial membrane)
   Genes: TAZ1 [YPR140W]

12725. MLCL (1-18:0, 2-16:1, 4-18:1):PC (1-18:1, 2-16:1) acyltransferase, mitochondrial membrane
   cardiolipin (1-18:0, 2-16:1, 3-16:1, 4-18:1) + 1-acylglycerophosphocholine (18:1) => monolysocardiolipin (1-18:0, 2-16:1, 4-18:1) + phosphatidylcholine (1-18:1, 2-16:1)  (mitochondrial membrane)
   Genes: TAZ1 [YPR140W]

12726. MLCL (1-18:0, 2-16:1, 4-18:1):PC (1-18:1, 2-16:1) acyltransferase, mitochondrial membrane
   monolysocardiolipin (1-18:0, 2-16:1, 4-18:1) + phosphatidylcholine (1-18:1, 2-16:1) => cardiolipin (1-18:0, 2-16:1, 3-16:1, 4-18:1) + 1-acylglycerophosphocholine (18:1)  (mitochondrial membrane)
   Genes: TAZ1 [YPR140W]

12727. MLCL (1-18:0, 2-16:1, 4-18:1):PC (1-18:1, 2-18:1) acyltransferase, mitochondrial membrane
   1-acylglycerophosphocholine (18:1) + cardiolipin (1-18:0, 2-16:1, 3-18:1, 4-18:1) => monolysocardiolipin (1-18:0, 2-16:1, 4-18:1) + phosphatidylcholine (1-18:1, 2-18:1)  (mitochondrial membrane)
   Genes: TAZ1 [YPR140W]

12728. MLCL (1-18:0, 2-16:1, 4-18:1):PC (1-16:0, 2-18:1) acyltransferase, mitochondrial membrane
   monolysocardiolipin (1-18:0, 2-16:1, 4-18:1) + phosphatidylcholine (1-16:0, 2-18:1) => 1-acylglycerophosphocholine (16:0) + cardiolipin (1-18:0, 2-16:1, 3-18:1, 4-18:1)  (mitochondrial membrane)
   Genes: TAZ1 [YPR140W]

12729. MLCL (1-16:1, 2-16:1, 4-18:1):PC (1-16:0, 2-18:1) acyltransferase, mitochondrial membrane
   1-acylglycerophosphocholine (16:0) + cardiolipin (1-16:1, 2-16:1, 3-18:1, 4-18:1) => monolysocardiolipin (1-16:1, 2-16:1, 4-18:1) + phosphatidylcholine (1-16:0, 2-18:1)  (mitochondrial membrane)
   Genes: TAZ1 [YPR140W]

12730. MLCL (1-16:0, 2-18:1, 4-16:1):PC (1-16:0, 2-18:1) acyltransferase, mitochondrial membrane
   monolysocardiolipin (1-16:0, 2-18:1, 4-16:1) + phosphatidylcholine (1-16:0, 2-18:1) => cardiolipin (1-16:0, 2-18:1, 3-18:1, 4-16:1) + 1-acylglycerophosphocholine (16:0)  (mitochondrial membrane)
   Genes: TAZ1 [YPR140W]

12731. CL (1-16:0, 2-18:1, 3-18:1, 4-16:1) phospholipase (1-position), mitochondrial membrane
   H2O + cardiolipin (1-16:0, 2-18:1, 3-18:1, 4-16:1) => H+ + palmitate + monolysocardiolipin (2-18:1, 3-18:1, 4-16:1)  (mitochondrial membrane)
   Genes: CLD1 [YGR110W]

12732. MLCL (1-16:0, 2-18:1, 4-16:1):PC (1-16:0, 2-18:1) acyltransferase, mitochondrial membrane
   cardiolipin (1-16:0, 2-18:1, 3-18:1, 4-16:1) + 1-acylglycerophosphocholine (16:0) => monolysocardiolipin (1-16:0, 2-18:1, 4-16:1) + phosphatidylcholine (1-16:0, 2-18:1)  (mitochondrial membrane)
   Genes: TAZ1 [YPR140W]

12733. MLCL (1-16:0, 2-18:1, 4-16:1):PC (1-16:0, 2-16:1) acyltransferase, mitochondrial membrane
   monolysocardiolipin (1-16:0, 2-18:1, 4-16:1) + phosphatidylcholine (1-16:0, 2-16:1) => cardiolipin (1-16:0, 2-18:1, 3-16:1, 4-16:1) + 1-acylglycerophosphocholine (16:0)  (mitochondrial membrane)
   Genes: TAZ1 [YPR140W]

12734. CL (1-16:0, 2-18:1, 3-16:1, 4-16:1) phospholipase (1-position), mitochondrial membrane
   H2O + cardiolipin (1-16:0, 2-18:1, 3-16:1, 4-16:1) => H+ + palmitate + monolysocardiolipin (2-18:1, 3-16:1, 4-16:1)  (mitochondrial membrane)
   Genes: CLD1 [YGR110W]

12735. MLCL (1-16:0, 2-18:1, 4-16:1):PC (1-16:0, 2-16:1) acyltransferase, mitochondrial membrane
   cardiolipin (1-16:0, 2-18:1, 3-16:1, 4-16:1) + 1-acylglycerophosphocholine (16:0) => monolysocardiolipin (1-16:0, 2-18:1, 4-16:1) + phosphatidylcholine (1-16:0, 2-16:1)  (mitochondrial membrane)
   Genes: TAZ1 [YPR140W]

12736. MLCL (1-16:0, 2-18:1, 4-16:1):PC (1-16:1, 2-16:1) acyltransferase, mitochondrial membrane
   monolysocardiolipin (1-16:0, 2-18:1, 4-16:1) + phosphatidylcholine (1-16:1, 2-16:1) => cardiolipin (1-16:0, 2-18:1, 3-16:1, 4-16:1) + 1-acylglycerophosphocholine (16:1)  (mitochondrial membrane)
   Genes: TAZ1 [YPR140W]

12737. MLCL (1-16:0, 2-18:1, 4-16:1):PC (1-16:1, 2-16:1) acyltransferase, mitochondrial membrane
   cardiolipin (1-16:0, 2-18:1, 3-16:1, 4-16:1) + 1-acylglycerophosphocholine (16:1) => monolysocardiolipin (1-16:0, 2-18:1, 4-16:1) + phosphatidylcholine (1-16:1, 2-16:1)  (mitochondrial membrane)
   Genes: TAZ1 [YPR140W]

12738. MLCL (1-16:0, 2-18:1, 4-16:1):PC (1-18:0, 2-16:1) acyltransferase, mitochondrial membrane
   monolysocardiolipin (1-16:0, 2-18:1, 4-16:1) + phosphatidylcholine (1-18:0, 2-16:1) => cardiolipin (1-16:0, 2-18:1, 3-16:1, 4-16:1) + 1-acylglycerophosphocholine (18:0)  (mitochondrial membrane)
   Genes: TAZ1 [YPR140W]

12739. MLCL (1-16:0, 2-18:1, 4-16:1):PC (1-18:0, 2-16:1) acyltransferase, mitochondrial membrane
   cardiolipin (1-16:0, 2-18:1, 3-16:1, 4-16:1) + 1-acylglycerophosphocholine (18:0) => monolysocardiolipin (1-16:0, 2-18:1, 4-16:1) + phosphatidylcholine (1-18:0, 2-16:1)  (mitochondrial membrane)
   Genes: TAZ1 [YPR140W]

12740. MLCL (1-16:0, 2-18:1, 4-16:1):PC (1-18:1, 2-16:1) acyltransferase, mitochondrial membrane
   monolysocardiolipin (1-16:0, 2-18:1, 4-16:1) + phosphatidylcholine (1-18:1, 2-16:1) => cardiolipin (1-16:0, 2-18:1, 3-16:1, 4-16:1) + 1-acylglycerophosphocholine (18:1)  (mitochondrial membrane)
   Genes: TAZ1 [YPR140W]

12741. MLCL (1-16:0, 2-18:1, 4-16:1):PC (1-18:1, 2-16:1) acyltransferase, mitochondrial membrane
   cardiolipin (1-16:0, 2-18:1, 3-16:1, 4-16:1) + 1-acylglycerophosphocholine (18:1) => monolysocardiolipin (1-16:0, 2-18:1, 4-16:1) + phosphatidylcholine (1-18:1, 2-16:1)  (mitochondrial membrane)
   Genes: TAZ1 [YPR140W]

12742. MLCL (1-16:0, 2-18:1, 4-16:1):PC (1-16:1, 2-18:1) acyltransferase, mitochondrial membrane
   monolysocardiolipin (1-16:0, 2-18:1, 4-16:1) + phosphatidylcholine (1-16:1, 2-18:1) => cardiolipin (1-16:0, 2-18:1, 3-18:1, 4-16:1) + 1-acylglycerophosphocholine (16:1)  (mitochondrial membrane)
   Genes: TAZ1 [YPR140W]

12743. MLCL (1-16:0, 2-18:1, 4-16:1):PC (1-16:1, 2-18:1) acyltransferase, mitochondrial membrane
   cardiolipin (1-16:0, 2-18:1, 3-18:1, 4-16:1) + 1-acylglycerophosphocholine (16:1) => monolysocardiolipin (1-16:0, 2-18:1, 4-16:1) + phosphatidylcholine (1-16:1, 2-18:1)  (mitochondrial membrane)
   Genes: TAZ1 [YPR140W]

12744. MLCL (1-16:0, 2-18:1, 4-16:1):PC (1-18:0, 2-18:1) acyltransferase, mitochondrial membrane
   monolysocardiolipin (1-16:0, 2-18:1, 4-16:1) + phosphatidylcholine (1-18:0, 2-18:1) => cardiolipin (1-16:0, 2-18:1, 3-18:1, 4-16:1) + 1-acylglycerophosphocholine (18:0)  (mitochondrial membrane)
   Genes: TAZ1 [YPR140W]

12745. MLCL (1-16:0, 2-18:1, 4-16:1):PC (1-18:0, 2-18:1) acyltransferase, mitochondrial membrane
   cardiolipin (1-16:0, 2-18:1, 3-18:1, 4-16:1) + 1-acylglycerophosphocholine (18:0) => monolysocardiolipin (1-16:0, 2-18:1, 4-16:1) + phosphatidylcholine (1-18:0, 2-18:1)  (mitochondrial membrane)
   Genes: TAZ1 [YPR140W]

12746. MLCL (1-16:0, 2-18:1, 4-16:1):PC (1-18:1, 2-18:1) acyltransferase, mitochondrial membrane
   monolysocardiolipin (1-16:0, 2-18:1, 4-16:1) + phosphatidylcholine (1-18:1, 2-18:1) => cardiolipin (1-16:0, 2-18:1, 3-18:1, 4-16:1) + 1-acylglycerophosphocholine (18:1)  (mitochondrial membrane)
   Genes: TAZ1 [YPR140W]

12747. MLCL (1-16:0, 2-18:1, 4-16:1):PC (1-18:1, 2-18:1) acyltransferase, mitochondrial membrane
   cardiolipin (1-16:0, 2-18:1, 3-18:1, 4-16:1) + 1-acylglycerophosphocholine (18:1) => monolysocardiolipin (1-16:0, 2-18:1, 4-16:1) + phosphatidylcholine (1-18:1, 2-18:1)  (mitochondrial membrane)
   Genes: TAZ1 [YPR140W]

12748. MLCL (1-18:0, 2-16:1, 4-18:1):PC (1-18:1, 2-18:1) acyltransferase, mitochondrial membrane
   monolysocardiolipin (1-18:0, 2-16:1, 4-18:1) + phosphatidylcholine (1-18:1, 2-18:1) => 1-acylglycerophosphocholine (18:1) + cardiolipin (1-18:0, 2-16:1, 3-18:1, 4-18:1)  (mitochondrial membrane)
   Genes: TAZ1 [YPR140W]

12749. MLCL (1-18:1, 2-16:1, 4-18:1):PC (1-18:1, 2-18:1) acyltransferase, mitochondrial membrane
   1-acylglycerophosphocholine (18:1) + cardiolipin (1-18:1, 2-16:1, 3-18:1, 4-18:1) => monolysocardiolipin (1-18:1, 2-16:1, 4-18:1) + phosphatidylcholine (1-18:1, 2-18:1)  (mitochondrial membrane)
   Genes: TAZ1 [YPR140W]

12750. MLCL (1-18:1, 2-16:1, 4-18:1):PC (1-18:0, 2-18:1) acyltransferase, mitochondrial membrane
   monolysocardiolipin (1-18:1, 2-16:1, 4-18:1) + phosphatidylcholine (1-18:0, 2-18:1) => 1-acylglycerophosphocholine (18:0) + cardiolipin (1-18:1, 2-16:1, 3-18:1, 4-18:1)  (mitochondrial membrane)
   Genes: TAZ1 [YPR140W]

12751. MLCL (1-16:0, 2-16:1, 4-18:1):PC (1-18:0, 2-18:1) acyltransferase, mitochondrial membrane
   1-acylglycerophosphocholine (18:0) + cardiolipin (1-16:0, 2-16:1, 3-18:1, 4-18:1) => monolysocardiolipin (1-16:0, 2-16:1, 4-18:1) + phosphatidylcholine (1-18:0, 2-18:1)  (mitochondrial membrane)
   Genes: TAZ1 [YPR140W]

12752. MLCL (1-18:0, 2-16:1, 4-18:1):PC (1-18:0, 2-18:1) acyltransferase, mitochondrial membrane
   monolysocardiolipin (1-18:0, 2-16:1, 4-18:1) + phosphatidylcholine (1-18:0, 2-18:1) => 1-acylglycerophosphocholine (18:0) + cardiolipin (1-18:0, 2-16:1, 3-18:1, 4-18:1)  (mitochondrial membrane)
   Genes: TAZ1 [YPR140W]

12753. MLCL (1-16:1, 2-16:1, 4-18:1):PC (1-18:0, 2-18:1) acyltransferase, mitochondrial membrane
   1-acylglycerophosphocholine (18:0) + cardiolipin (1-16:1, 2-16:1, 3-18:1, 4-18:1) => monolysocardiolipin (1-16:1, 2-16:1, 4-18:1) + phosphatidylcholine (1-18:0, 2-18:1)  (mitochondrial membrane)
   Genes: TAZ1 [YPR140W]

12754. MLCL (1-16:0, 2-18:1, 4-18:1):PC (1-18:0, 2-18:1) acyltransferase, mitochondrial membrane
   monolysocardiolipin (1-16:0, 2-18:1, 4-18:1) + phosphatidylcholine (1-18:0, 2-18:1) => 1-acylglycerophosphocholine (18:0) + cardiolipin (1-16:0, 2-18:1, 3-18:1, 4-18:1)  (mitochondrial membrane)
   Genes: TAZ1 [YPR140W]

12755. MLCL (1-18:0, 2-16:1, 4-18:1):PC (1-18:0, 2-18:1) acyltransferase, mitochondrial membrane
   1-acylglycerophosphocholine (18:0) + cardiolipin (1-18:0, 2-16:1, 3-18:1, 4-18:1) => monolysocardiolipin (1-18:0, 2-16:1, 4-18:1) + phosphatidylcholine (1-18:0, 2-18:1)  (mitochondrial membrane)
   Genes: TAZ1 [YPR140W]

12756. MLCL (1-16:1, 2-18:1, 4-18:1):PC (1-18:0, 2-18:1) acyltransferase, mitochondrial membrane
   monolysocardiolipin (1-16:1, 2-18:1, 4-18:1) + phosphatidylcholine (1-18:0, 2-18:1) => 1-acylglycerophosphocholine (18:0) + cardiolipin (1-16:1, 2-18:1, 3-18:1, 4-18:1)  (mitochondrial membrane)
   Genes: TAZ1 [YPR140W]

12757. MLCL (1-18:1, 2-16:1, 4-18:1):PC (1-18:0, 2-18:1) acyltransferase, mitochondrial membrane
   1-acylglycerophosphocholine (18:0) + cardiolipin (1-18:1, 2-16:1, 3-18:1, 4-18:1) => monolysocardiolipin (1-18:1, 2-16:1, 4-18:1) + phosphatidylcholine (1-18:0, 2-18:1)  (mitochondrial membrane)
   Genes: TAZ1 [YPR140W]

12758. MLCL (1-18:1, 2-16:1, 4-18:1):PC (1-18:1, 2-18:1) acyltransferase, mitochondrial membrane
   monolysocardiolipin (1-18:1, 2-16:1, 4-18:1) + phosphatidylcholine (1-18:1, 2-18:1) => 1-acylglycerophosphocholine (18:1) + cardiolipin (1-18:1, 2-16:1, 3-18:1, 4-18:1)  (mitochondrial membrane)
   Genes: TAZ1 [YPR140W]

12759. MLCL (1-16:0, 2-18:1, 4-18:1):PC (1-18:1, 2-16:1) acyltransferase, mitochondrial membrane
   cardiolipin (1-16:0, 2-18:1, 3-16:1, 4-18:1) + 1-acylglycerophosphocholine (18:1) => monolysocardiolipin (1-16:0, 2-18:1, 4-18:1) + phosphatidylcholine (1-18:1, 2-16:1)  (mitochondrial membrane)
   Genes: TAZ1 [YPR140W]

12760. MLCL (1-16:0, 2-18:1, 4-18:1):PC (1-16:0, 2-16:1) acyltransferase, mitochondrial membrane
   monolysocardiolipin (1-16:0, 2-18:1, 4-18:1) + phosphatidylcholine (1-16:0, 2-16:1) => cardiolipin (1-16:0, 2-18:1, 3-16:1, 4-18:1) + 1-acylglycerophosphocholine (16:0)  (mitochondrial membrane)
   Genes: TAZ1 [YPR140W]

12761. CL (1-16:0, 2-18:1, 3-16:1, 4-18:1) phospholipase (1-position), mitochondrial membrane
   H2O + cardiolipin (1-16:0, 2-18:1, 3-16:1, 4-18:1) => H+ + palmitate + monolysocardiolipin (2-18:1, 3-16:1, 4-18:1)  (mitochondrial membrane)
   Genes: CLD1 [YGR110W]

12762. MLCL (1-16:0, 2-18:1, 4-18:1):PC (1-16:0, 2-16:1) acyltransferase, mitochondrial membrane
   cardiolipin (1-16:0, 2-18:1, 3-16:1, 4-18:1) + 1-acylglycerophosphocholine (16:0) => monolysocardiolipin (1-16:0, 2-18:1, 4-18:1) + phosphatidylcholine (1-16:0, 2-16:1)  (mitochondrial membrane)
   Genes: TAZ1 [YPR140W]

12763. MLCL (1-16:0, 2-18:1, 4-18:1):PC (1-16:1, 2-16:1) acyltransferase, mitochondrial membrane
   monolysocardiolipin (1-16:0, 2-18:1, 4-18:1) + phosphatidylcholine (1-16:1, 2-16:1) => cardiolipin (1-16:0, 2-18:1, 3-16:1, 4-18:1) + 1-acylglycerophosphocholine (16:1)  (mitochondrial membrane)
   Genes: TAZ1 [YPR140W]

12764. MLCL (1-16:0, 2-18:1, 4-18:1):PC (1-16:1, 2-16:1) acyltransferase, mitochondrial membrane
   cardiolipin (1-16:0, 2-18:1, 3-16:1, 4-18:1) + 1-acylglycerophosphocholine (16:1) => monolysocardiolipin (1-16:0, 2-18:1, 4-18:1) + phosphatidylcholine (1-16:1, 2-16:1)  (mitochondrial membrane)
   Genes: TAZ1 [YPR140W]

12765. MLCL (1-16:0, 2-18:1, 4-18:1):PC (1-18:0, 2-16:1) acyltransferase, mitochondrial membrane
   monolysocardiolipin (1-16:0, 2-18:1, 4-18:1) + phosphatidylcholine (1-18:0, 2-16:1) => cardiolipin (1-16:0, 2-18:1, 3-16:1, 4-18:1) + 1-acylglycerophosphocholine (18:0)  (mitochondrial membrane)
   Genes: TAZ1 [YPR140W]

12766. MLCL (1-16:0, 2-18:1, 4-18:1):PC (1-18:0, 2-16:1) acyltransferase, mitochondrial membrane
   cardiolipin (1-16:0, 2-18:1, 3-16:1, 4-18:1) + 1-acylglycerophosphocholine (18:0) => monolysocardiolipin (1-16:0, 2-18:1, 4-18:1) + phosphatidylcholine (1-18:0, 2-16:1)  (mitochondrial membrane)
   Genes: TAZ1 [YPR140W]

12767. MLCL (1-16:0, 2-18:1, 4-18:1):PC (1-18:1, 2-16:1) acyltransferase, mitochondrial membrane
   monolysocardiolipin (1-16:0, 2-18:1, 4-18:1) + phosphatidylcholine (1-18:1, 2-16:1) => cardiolipin (1-16:0, 2-18:1, 3-16:1, 4-18:1) + 1-acylglycerophosphocholine (18:1)  (mitochondrial membrane)
   Genes: TAZ1 [YPR140W]

12768. MLCL (1-16:0, 2-18:1, 4-18:1):PC (1-18:1, 2-18:1) acyltransferase, mitochondrial membrane
   1-acylglycerophosphocholine (18:1) + cardiolipin (1-16:0, 2-18:1, 3-18:1, 4-18:1) => monolysocardiolipin (1-16:0, 2-18:1, 4-18:1) + phosphatidylcholine (1-18:1, 2-18:1)  (mitochondrial membrane)
   Genes: TAZ1 [YPR140W]

12769. MLCL (1-16:0, 2-18:1, 4-18:1):PC (1-16:0, 2-18:1) acyltransferase, mitochondrial membrane
   monolysocardiolipin (1-16:0, 2-18:1, 4-18:1) + phosphatidylcholine (1-16:0, 2-18:1) => 1-acylglycerophosphocholine (16:0) + cardiolipin (1-16:0, 2-18:1, 3-18:1, 4-18:1)  (mitochondrial membrane)
   Genes: TAZ1 [YPR140W]

12770. MLCL (1-18:0, 2-16:1, 4-18:1):PC (1-16:0, 2-18:1) acyltransferase, mitochondrial membrane
   1-acylglycerophosphocholine (16:0) + cardiolipin (1-18:0, 2-16:1, 3-18:1, 4-18:1) => monolysocardiolipin (1-18:0, 2-16:1, 4-18:1) + phosphatidylcholine (1-16:0, 2-18:1)  (mitochondrial membrane)
   Genes: TAZ1 [YPR140W]

12771. MLCL (1-18:1, 2-16:1, 4-18:1):PC (1-16:0, 2-18:1) acyltransferase, mitochondrial membrane
   1-acylglycerophosphocholine (16:0) + cardiolipin (1-18:1, 2-16:1, 3-18:1, 4-18:1) => monolysocardiolipin (1-18:1, 2-16:1, 4-18:1) + phosphatidylcholine (1-16:0, 2-18:1)  (mitochondrial membrane)
   Genes: TAZ1 [YPR140W]

12772. MLCL (1-16:0, 2-18:1, 4-18:1):PC (1-16:0, 2-18:1) acyltransferase, mitochondrial membrane
   1-acylglycerophosphocholine (16:0) + cardiolipin (1-16:0, 2-18:1, 3-18:1, 4-18:1) => monolysocardiolipin (1-16:0, 2-18:1, 4-18:1) + phosphatidylcholine (1-16:0, 2-18:1)  (mitochondrial membrane)
   Genes: TAZ1 [YPR140W]

12773. MLCL (1-16:0, 2-18:1, 4-18:1):PC (1-16:1, 2-18:1) acyltransferase, mitochondrial membrane
   monolysocardiolipin (1-16:0, 2-18:1, 4-18:1) + phosphatidylcholine (1-16:1, 2-18:1) => 1-acylglycerophosphocholine (16:1) + cardiolipin (1-16:0, 2-18:1, 3-18:1, 4-18:1)  (mitochondrial membrane)
   Genes: TAZ1 [YPR140W]

12774. MLCL (1-18:0, 2-16:1, 4-18:1):PC (1-16:1, 2-18:1) acyltransferase, mitochondrial membrane
   1-acylglycerophosphocholine (16:1) + cardiolipin (1-18:0, 2-16:1, 3-18:1, 4-18:1) => monolysocardiolipin (1-18:0, 2-16:1, 4-18:1) + phosphatidylcholine (1-16:1, 2-18:1)  (mitochondrial membrane)
   Genes: TAZ1 [YPR140W]